De Novo Triacylglycerol Biosynthesis TG(20:3(8Z,11Z,14Z)/18:0/18:3(9Z,12Z,15Z)) (SMP0034999, PW035901)

Organism: Homo sapiens
Category: Metabolic

Description:
A triglyceride (TG, triacylglycerol, TAG, or triacylglyceride) is an ester derived from glycerol and three fatty acids. Triglycerides are the main constituents of body fat in humans and other animals, as well as vegetable fat. They are also present in the blood to enable the bidirectional transference of adipose fat and blood glucose from the liver, and are a major component of human skin oils. (Wikipedia) De novo biosynthesis of triglycerides is also known as the phosphatidic acid pathway, and it is mainly associated with the liver and adipose tissue. All membrane-localized enzymes are coloured dark green in the image. First, dihydroxyacetone phosphate (or glycerone phosphate) from glycolysis is used by the cytosolic enzyme glycerol-3-phosphate dehydrogenase [NAD(+)] to synthesize sn-glycerol 3-phosphate. Second, the mitochondrial outer membrane enzyme glycerol-3-phosphate acyltransferase esterifies an acyl-group to the sn-1 position of sn-glycerol 3-phosphate to form 1-acyl-sn-glycerol 3-phosphate (lysophosphatidic acid or LPA). The next three steps are localized to the endoplasmic reticulum membrane. The enzyme 1-acyl-sn-glycerol-3-phosphate acyltransferase converts LPA into phosphatidic acid (1,2-diacyl-sn-glycerol 3-phosphate) by esterifying an acyl-group to the sn-2 position of the glycerol backbone. Next, magnesium-dependent phosphatidate phosphatase catalyzes the conversion of phosphatidic acid into diacylglycerol. Last, the enzyme diacylglycerol O-acyltransferase synthesizes triacylglycerol from diacylglycerol and a fatty acyl-CoA.

Steps:
1. NADH + Dihydroxyacetone phosphate + Hydrogen Ion => NAD + Glycerol 3-phosphate; enzyme: Glycerol-3-phosphate dehydrogenase [NAD(+)], cytoplasmic (GPD1)
2. Dihomo-gamma-Linolenoyl-CoA + Glycerol 3-phosphate => Coenzyme A + LPA(20:3(8Z,11Z,14Z)/0:0); enzyme: Glycerol-3-phosphate acyltransferase 1, mitochondrial (GPAM)
3. Stearoyl-CoA + LPA(20:3(8Z,11Z,14Z)/0:0) => Coenzyme A + PA(20:3(8Z,11Z,14Z)/18:0); enzyme: 1-acyl-sn-glycerol-3-phosphate acyltransferase alpha (AGPAT1)
4. Water + PA(20:3(8Z,11Z,14Z)/18:0) => DG(20:3(8Z,11Z,14Z)/18:0/0:0) + Phosphate; enzyme: Phosphatidate phosphatase LPIN1 (LPIN1)
5. alpha-Linolenoyl-CoA + DG(20:3(8Z,11Z,14Z)/18:0/0:0) => Coenzyme A + TG(20:3(8Z,11Z,14Z)/18:0/18:3(9Z,12Z,15Z)); enzyme: Diacylglycerol O-acyltransferase 1 (DGAT1)

Linked pathways:
Glycolysis via Dihydroxyacetone phosphate

Proteins:
Glycerol-3-phosphate acyltransferase 1, mitochondrial (GPAM, Q9HCL2); Glycerol-3-phosphate dehydrogenase [NAD(+)], cytoplasmic (GPD1, P21695); 1-acyl-sn-glycerol-3-phosphate acyltransferase alpha (AGPAT1, Q99943); Diacylglycerol O-acyltransferase 1 (DGAT1, O75907); Phosphatidate phosphatase LPIN1 (LPIN1, Q14693)

Metabolites:
Coenzyme A; DG(20:3(8Z,11Z,14Z)/18:0/0:0); Dihomo-gamma-Linolenoyl-CoA; Dihydroxyacetone phosphate; Glycerol 3-phosphate; Hydrogen Ion; LPA(20:3(8Z,11Z,14Z)/0:0); NAD; NADH; PA(20:3(8Z,11Z,14Z)/18:0); Phosphate; Stearoyl-CoA; TG(20:3(8Z,11Z,14Z)/18:0/18:3(9Z,12Z,15Z)); Water; alpha-Linolenoyl-CoA

References:
PMID 18238778, PMID 21873652, PMID 16214399, PMID 8944226, PMID 24549054, PMID 7772607, PMID 14702039, PMID 17974005